NAD metabolism in Helicobacter pylori GAM83T
Subsystem of AGORA2 Helicobacter pylori GAM83T, a genome-scale metabolic model of Helicobacter pylori GAM83T, version 2.01. It holds 16 reactions and 12 genes.
Reactions are grouped by the subsystem they have in other AGORA2 strains.

reaction | equation | compartment | EC | gene rule | PMID
NADDP: NAD diphosphatase | H2O + NAD+ -> AMP + 2 H+ + NMN | cytoplasm | 3.6.1.22, 3.6.1.9 | WP_025451518.1 | -
NMNAT: nicotinamide-nucleotide adenylyltransferase | ATP + H+ + NMN -> NAD+ + Diphosphate | cytoplasm | 2.7.7.1, 2.7.7.18 | HMPREF1428_RS07225 | -
NMNPH: NMN phosphatase | ADP + H+ + NMN -> ATP + N-Ribosylnicotinamide | cytoplasm | 3.1.3.2 | HMPREF1428_RS07875 | -
PNP: Purine-Nucleoside Phosphorylase | phosphate + N-Ribosylnicotinamide <-> H+ + Nicotinamide + alpha-D-Ribose 1-phosphate | cytoplasm | 2.4.2.-, 2.4.2.1 | HMPREF1428_RS02845 or WP_025451612.1 or WP_001966305.1 | -
NNAM: nicotinamidase | H2O + Nicotinamide -> Nicotinate + Ammonium | cytoplasm | 3.5.1.19 | - | -
NAPRT: NAPRTase | H+ + Nicotinate + 5-Phospho-alpha-D-ribose 1-diphosphate -> Nicotinate D-ribonucleotide + Diphosphate | cytoplasm | 2.4.2.11 | - | -
NNATr: Nicotinate-Nucleotide Adenylyltransferase | ATP + H+ + Nicotinate D-ribonucleotide -> Deamino-NAD+ + Diphosphate | cytoplasm | 2.7.7.1, 2.7.7.18 | 1159056.3.158_4.peg | -
NADS1: NAD synthase (nh3) | ATP + Deamino-NAD+ + Ammonium -> AMP + H+ + NAD+ + Diphosphate | cytoplasm | 6.3.1.5, 6.3.5.1 | 1159056.3.365.peg | -
r0584: Deamino-NAD+ Nucleotidohydrolase | Deamino-NAD+ + H2O <-> AMP + 2 H+ + Nicotinate D-ribonucleotide | cytoplasm | 3.6.1.9 | WP_025451518.1 | -
NNDMBRT: Nicotinate-nucleotide dimethylbenzimidazole phosphoribosyltransferase | 5,6-Dimethylbenzimidazole + Nicotinate D-ribonucleotide -> N1-(5-Phospho-alpha-D-ribosyl)-5,6-dimethylbenzimidazole + H+ + Nicotinate | cytoplasm | 2.4.2.21 | - | -
NP1_r: nucleotide phosphatase | H+ + Nicotinate + alpha-D-Ribose 1-phosphate <-> Nicotinate D-ribonucleoside + phosphate | cytoplasm | 2.4.2.1 | HMPREF1428_RS02845 or WP_025451612.1 or WP_001966305.1 | -
NT5C: Nicotinate D-Ribonucleotide Phosphohydrolase | H2O + Nicotinate D-ribonucleotide -> Nicotinate D-ribonucleoside + phosphate | cytoplasm | 3.1.3.-, 3.1.3.5 | WP_001965026.1 | -
NADK: NAD Kinase | ATP + NAD+ -> ADP + H+ + NADP+ | cytoplasm | 2.7.1.23 | HMPREF1428_RS04875 | -
NADK2: NAD kinase (dTTP) | dTTP + NAD+ -> dTDP + H+ + NADP+ | cytoplasm | 2.7.1.23 | HMPREF1428_RS04875 | -
QULNS: quinolinate synthase | Dihydroxyacetone phosphate + Iminoaspartate -> 2 H2O + phosphate + quinolinate(2-) | cytoplasm | 4.1.99.- | 1159056.3.137.peg | -
NNDPR: Nicotinate-Nucleotide Diphosphorylase (Carboxylating) | 2 H+ + 5-Phospho-alpha-D-ribose 1-diphosphate + quinolinate(2-) -> CO2 + Nicotinate D-ribonucleotide + Diphosphate | cytoplasm | 2.4.2.19 | 1159056.3.138.peg | -